One subsystem of azospira_genomic (mishakula-group/community_sampling), a genome-scale metabolic model of an organism or community that the file does not name: 9 reactions and 12 genes.
The model file names no subsystems; reactions are grouped by the subsystem or pathway that their identifiers have in BiGG, VMH, KEGG or MetaCyc, so a group may be only a fragment of its pathway.

1. chorismate pyruvate-lyase (amino-accepting; anthranilate-forming), EC 4.1.3.27
   Chorismate0 [agri_c] + 0.01 agri_rxn00726_agri_c0_agri_c upper bound [fraction_reaction] + NH30 [agri_c] => H2O0 [agri_c] + H+0 [agri_c] + Pyruvate0 [agri_c] + Anthranilate0 [agri_c]
   Genes: (agri_NZ_CP026363_1_3427568_3426132 or agri_NZ_CP026363_1_358126_356786) and agri_NZ_CP026363_1_356753_356193
   KEGG R00985; MetaNetX MNXR95844

2. L-arogenate hydro-lyase (decarboxylating; L-phenylalanine-forming), EC 4.2.1.51
   Pretyrosine0 [agri_c] + 0.01 agri_rxn00490_agri_c0_agri_c upper bound [fraction_reaction] + H+0 [agri_c] => L-Phenylalanine0 [agri_c] + H2O0 [agri_c] + CO20 [agri_c]
   Genes: agri_NZ_CP026363_1_4002465_4001632
   KEGG R00691; MetaNetX MNXR95958

3. prephenate hydro-lyase (decarboxylating; phenylpyruvate-forming), EC 4.2.1.51
   Prephenate0 [agri_c] + 0.01 agri_rxn01000_agri_c0_agri_c upper bound [fraction_reaction] + H+0 [agri_c] => H2O0 [agri_c] + CO20 [agri_c] + Phenylpyruvate0 [agri_c]
   Genes: agri_NZ_CP026363_1_4002465_4001632
   MetaNetX MNXR103123

4. L-arogenate:2-oxoglutarate aminotransferase, EC 2.6.1.57
   0.01 agri_rxn01270_agri_c0_agri_c upper bound [fraction_reaction] + Oxaloacetate0 [agri_c] + Pretyrosine0 [agri_c] <=> 0.01 agri_rxn01270_agri_c0_agri_c lower bound [fraction_reaction] + L-Aspartate0 [agri_c] + Prephenate0 [agri_c]
   Genes: agri_NZ_CP026363_1_1437742_1438899 or agri_NZ_CP026363_1_2015382_2016554 or agri_NZ_CP026363_1_4745950_4744802
   KEGG R01731; MetaNetX MNXR107146

5. L-arogenate:2-oxoglutarate aminotransferase, EC 2.6.1.79
   0.01 agri_rxn05036_agri_c0_agri_c upper bound [fraction_reaction] + 2-Oxoglutarate0 [agri_c] + Pretyrosine0 [agri_c] <=> 0.01 agri_rxn05036_agri_c0_agri_c lower bound [fraction_reaction] + L-Glutamate0 [agri_c] + Prephenate0 [agri_c]
   Genes: agri_NZ_CP026363_1_4745950_4744802
   KEGG R07276; MetaNetX MNXR110959

6. (1S,2R)-1-C-(indol-3-yl)glycerol 3-phosphate D-glyceraldehyde-3-phosphate-lyase, EC 4.2.1.20
   Indoleglycerol phosphate0 [agri_c] + 0.01 agri_rxn01682_agri_c0_agri_c upper bound [fraction_reaction] <=> 0.01 agri_rxn01682_agri_c0_agri_c lower bound [fraction_reaction] + indol0 [agri_c] + Glyceraldehyde3-phosphate0 [agri_c]
   Genes: (agri_NZ_CP026363_1_2179222_2180358 or agri_NZ_CP026363_1_3423620_3422451) and agri_NZ_CP026363_1_3422376_3421588
   KEGG R02340; MetaNetX MNXR99889

7. L-serine hydro-lyase [adding 1-C-(indol-3-yl)glycerol 3-phosphate; L-tryptophan and glyceraldehyde-3-phosphate-forming], EC 4.2.1.20
   0.01 agri_rxn01964_agri_c0_agri_c upper bound [fraction_reaction] + L-Serine0 [agri_c] + Indoleglycerol phosphate0 [agri_c] => H2O0 [agri_c] + L-Tryptophan0 [agri_c] + Glyceraldehyde3-phosphate0 [agri_c]
   Genes: (agri_NZ_CP026363_1_2179222_2180358 or agri_NZ_CP026363_1_3423620_3422451) and agri_NZ_CP026363_1_3422376_3421588
   KEGG R02722; MetaNetX MNXR104343

8. Phosphoenolpyruvate:3-phosphoshikimate 5-O-(1-carboxyvinyl)-transferase, EC 2.5.1.19
   3-phosphoshikimate0 [agri_c] + 0.01 agri_rxn02476_agri_c0_agri_c upper bound [fraction_reaction] + Phosphoenolpyruvate0 [agri_c] <=> 0.01 agri_rxn02476_agri_c0_agri_c lower bound [fraction_reaction] + Phosphate0 [agri_c] + 5-O--1-Carboxyvinyl-3-phosphoshikimate0 [agri_c]
   Genes: agri_NZ_CP026363_1_3419222_3417945
   KEGG R03460; MetaNetX MNXR103226

9. N-(5-Phospho-beta-D-ribosyl)anthranilate ketol-isomerase, EC 5.3.1.24
   0.01 agri_rxn02508_agri_c0_agri_c upper bound [fraction_reaction] + N-5-phosphoribosyl-anthranilate0 [agri_c] <=> 0.01 agri_rxn02508_agri_c0_agri_c lower bound [fraction_reaction] + 1-(2arboxyphenylamino)-1-deoxyribulose 5-phosphate0 [agri_c]
   Genes: agri_NZ_CP026363_1_3424284_3423616
   KEGG R03509; MetaNetX MNXR103156

Subsystem: Phenylalanine, tyrosine and tryptophan biosynthesis